EMBL GEMs Bacteroides coprophilus DSM 18228 JCM 13818: Anaplerotic Reactions
Organism: Bacteroides coprophilus DSM 18228 JCM 13818
4 reactions and 4 genes.
The model file names no subsystems; reactions are grouped by the subsystem or pathway that their identifiers have in BiGG, VMH, KEGG or MetaCyc, so a group may be only a fragment of its pathway.

reaction | equation | compartment | EC | gene rule | PMID
ME2: Malic enzyme (NADP) | L-Malate + NADP+ → CO2 + NADPH + Pyruvate | cytosol | 1.1.1.40 | I6J50_RS00290 | -
PPA: Inorganic diphosphatase | H2O + Diphosphate → H+ + 2 Phosphate | cytosol | 3.6.1.1 | I6J50_RS00215 or surE | -
PPA2: Inorganic triphosphatase | H2O + Inorganic triphosphate → H+ + Phosphate + Diphosphate | cytosol | 3.6.1.25 | I6J50_RS00215 or surE | -
PPCK: Phosphoenolpyruvate carboxykinase | ATP + Oxaloacetate → ADP + CO2 + Phosphoenolpyruvate | cytosol | 4.1.1.49 | pckA | -